Heme synthesis in Erysipelotrichaceae bacterium 5_2_54FAA
Subsystem of AGORA 1.03 Erysipelotrichaceae bacterium 5_2_54FAA, a genome-scale metabolic model of Erysipelotrichaceae bacterium 5_2_54FAA. It holds 5 reactions and 5 genes.

- Coproporphyrinogen III + 2 H+ + O2 => 2 CO2 + 2 H2O + Protoporphyrinogen IX in the cytosol. Coproporphyrinogen Oxidase (O2 Required) (EC 1.3.3.3), encoded by 552396.3.peg.830.
- L-Glutamate 1-semialdehyde <=> 5-Amino-4-oxopentanoate in the cytosol. glutamate-1-semialdehyde aminotransferase (EC 5.4.3.8), encoded by 552396.3.peg.2662.
- 2 5-Amino-4-oxopentanoate => 2 H2O + H+ + Porphobilinogen in the cytosol. Porphobilinogen Synthase (EC 4.2.1.24), encoded by 552396.3.peg.2661.
- H2O + 4 Porphobilinogen => Hydroxymethylbilane + 4 Ammonium in the cytosol. Hydroxymethylbilane Synthase (EC 2.5.1.61, 4.3.1.8), encoded by 552396.3.peg.2659.
- Hydroxymethylbilane => H2O + Uroporphyrinogen III in the cytosol. Uroporphyrinogen-Iii Synthase (EC 4.2.1.75), encoded by 552396.3.peg.2660.